Metabolic pathways - Bradyrhizobium betae (part 5 of 10)
KEGG pathway bbet01100
Organism: Bradyrhizobium betae (Prokaryotes > Bacteria > Alphaproteobacteria > Bradyrhizobium)
The steps and any description are KEGG's general ones. This genome's genes are matched to them by orthology.

[C5 isoprenoid biosynthesis, non-mevalonate pathway (module M00096, partly present)]
5) 2-Phospho-4-(cytidine 5'-diphospho)-2-C-methyl-D-erythritol <=> 2-C-Methyl-D-erythritol 2,4-cyclodiphosphate. 2-Phospho-4-(cytidine 5'-diphospho)-2-C-methyl-D-erythritol <=> 2-C-Methyl-D-erythritol 2,4-cyclodiphosphate + CMP (R05637, EC 4.6.1.12). Catalysed by 2-C-methyl-D-erythritol 4-phosphate cytidylyltransferase / 2-C-methyl-D-erythritol 2,4-cyclodiphosphate synthase: F8237_33555.
6) 2-C-Methyl-D-erythritol 2,4-cyclodiphosphate <=> 1-Hydroxy-2-methyl-2-butenyl 4-diphosphate. 2-C-Methyl-D-erythritol 2,4-cyclodiphosphate + 2 Reduced ferredoxin <=> 1-Hydroxy-2-methyl-2-butenyl 4-diphosphate + H2O + 2 Oxidized ferredoxin (R08689, EC 1.17.7.1). Catalysed by (E)-4-hydroxy-3-methylbut-2-enyl-diphosphate synthase: ispG (F8237_13675). Alternatively: 1-Hydroxy-2-methyl-2-butenyl 4-diphosphate + H2O + Oxidized flavodoxin <=> 2-C-Methyl-D-erythritol 2,4-cyclodiphosphate + Reduced flavodoxin (R10859, EC 1.17.7.3). Catalysed by (E)-4-hydroxy-3-methylbut-2-enyl-diphosphate synthase: ispG.
7) 1-Hydroxy-2-methyl-2-butenyl 4-diphosphate <=> Isopentenyl diphosphate. 1-Hydroxy-2-methyl-2-butenyl 4-diphosphate + 2 Reduced ferredoxin + 2 H+ <=> Isopentenyl diphosphate + 2 Oxidized ferredoxin + H2O (R05884, EC 1.17.7.4). Catalysed by 4-hydroxy-3-methylbut-2-en-1-yl diphosphate reductase: ispH (F8237_04995), ispH (F8237_11800).
8) Isopentenyl diphosphate <=> Dimethylallyl diphosphate. Reaction R01123. No gene is listed for this step.

[Pimeloyl-ACP biosynthesis, BioC-BioH pathway, malonyl-ACP => pimeloyl-ACP (module M00572, partly present)]
1) Malonyl-[acyl-carrier protein] <=> Malonyl-[acp] methyl ester. Reaction R09543. No gene is listed for this step.
2) Malonyl-[acp] methyl ester <=> 3-Ketoglutaryl-[acp] methyl ester. Malonyl-[acp] methyl ester + Malonyl-[acyl-carrier protein] <=> 3-Ketoglutaryl-[acp] methyl ester + CO2 + Acyl-carrier protein (R10115, EC 2.3.1.179, 2.3.1.41). Catalysed by 3-oxoacyl-[acyl-carrier-protein] synthase I: fabB; 3-oxoacyl-[acyl-carrier-protein] synthase II: fabF, F8237_03200.
3) 3-Ketoglutaryl-[acp] methyl ester <=> 3-Hydroxyglutaryl-[acp] methyl ester. 3-Ketoglutaryl-[acp] methyl ester + NADPH + H+ <=> 3-Hydroxyglutaryl-[acp] methyl ester + NADP+ (R10116, EC 1.1.1.100). Catalysed by 3-oxoacyl-[acyl-carrier protein] reductase: fabG, F8237_01495, F8237_06230, F8237_11090, F8237_12155, F8237_19400, F8237_19435, F8237_20205, F8237_20210, F8237_23335, F8237_28130.
4) 3-Hydroxyglutaryl-[acp] methyl ester <=> Enoylglutaryl-[acp] methyl ester. 3-Hydroxyglutaryl-[acp] methyl ester <=> Enoylglutaryl-[acp] methyl ester + H2O (R10117, EC 4.2.1.59). Catalysed by 3-hydroxyacyl-[acyl-carrier-protein] dehydratase: F8237_03190, fabZ.
5) Enoylglutaryl-[acp] methyl ester <=> Glutaryl-[acp] methyl ester. Enoylglutaryl-[acp] methyl ester + NADPH + H+ <=> Glutaryl-[acp] methyl ester + NADP+ (R10118, EC 1.3.1.10). Catalysed by enoyl-[acyl-carrier protein] reductase I: fabI.
6) Glutaryl-[acp] methyl ester <=> 3-Ketopimeloyl-[acp] methyl ester. Glutaryl-[acp] methyl ester + Malonyl-[acyl-carrier protein] <=> 3-Ketopimeloyl-[acp] methyl ester + CO2 + Acyl-carrier protein (R10119, EC 2.3.1.179, 2.3.1.41). Catalysed by 3-oxoacyl-[acyl-carrier-protein] synthase I: fabB; 3-oxoacyl-[acyl-carrier-protein] synthase II: fabF, F8237_03200.
7) 3-Ketopimeloyl-[acp] methyl ester <=> 3-Hydroxypimeloyl-[acp] methyl ester. 3-Ketopimeloyl-[acp] methyl ester + NADPH + H+ <=> 3-Hydroxypimeloyl-[acp] methyl ester + NADP+ (R10120, EC 1.1.1.100). Catalysed by 3-oxoacyl-[acyl-carrier protein] reductase: fabG, F8237_01495, F8237_06230, F8237_11090, F8237_12155, F8237_19400, F8237_19435, F8237_20205, F8237_20210, F8237_23335, F8237_28130.
8) 3-Hydroxypimeloyl-[acp] methyl ester <=> Enoylpimeloyl-[acp] methyl ester. 3-Hydroxypimeloyl-[acp] methyl ester <=> Enoylpimeloyl-[acp] methyl ester + H2O (R10121, EC 4.2.1.59). Catalysed by 3-hydroxyacyl-[acyl-carrier-protein] dehydratase: F8237_03190, fabZ.
9) Enoylpimeloyl-[acp] methyl ester <=> Pimeloyl-[acyl-carrier protein] methyl ester. Enoylpimeloyl-[acp] methyl ester + NADPH + H+ <=> Pimeloyl-[acyl-carrier protein] methyl ester + NADP+ (R10122, EC 1.3.1.10). Catalysed by enoyl-[acyl-carrier protein] reductase I: fabI.
10) Pimeloyl-[acyl-carrier protein] methyl ester <=> Pimeloyl-[acyl-carrier protein]. Reaction R09725. No gene is listed for this step.

[Phenylacetate degradation, phenylaxetate => acetyl-CoA/succinyl-CoA (module M00878, partly present)]
1) Phenylacetic acid <=> Phenylacetyl-CoA. ATP + Phenylacetic acid + CoA <=> AMP + Diphosphate + Phenylacetyl-CoA (R02539, EC 6.2.1.30). Catalysed by phenylacetate-CoA ligase: paaF (F8237_05605).
2) Phenylacetyl-CoA <=> 2-(1,2-Epoxy-1,2-dihydrophenyl)acetyl-CoA. Phenylacetyl-CoA + Oxygen + NADPH + H+ <=> 2-(1,2-Epoxy-1,2-dihydrophenyl)acetyl-CoA + H2O + NADP+ (R09838, EC 1.14.13.149). Catalysed by ring-1,2-phenylacetyl-CoA epoxidase subunit PaaA: paaA (F8237_05635); ring-1,2-phenylacetyl-CoA epoxidase subunit PaaB: F8237_05630; ring-1,2-phenylacetyl-CoA epoxidase subunit PaaC: paaC (F8237_05625); ring-1,2-phenylacetyl-CoA epoxidase subunit PaaD: paaJ (F8237_05620); ring-1,2-phenylacetyl-CoA epoxidase subunit PaaE: paaK (F8237_05615).
3) 2-(1,2-Epoxy-1,2-dihydrophenyl)acetyl-CoA <=> 2-Oxepin-2(3H)-ylideneacetyl-CoA (R09837, EC 5.3.3.18). Catalysed by 2-(1,2-epoxy-1,2-dihydrophenyl)acetyl-CoA isomerase: F8237_05370, F8237_08620, F8237_12375, F8237_17550.
4) 2-Oxepin-2(3H)-ylideneacetyl-CoA <=> 3-Oxo-5,6-dehydrosuberyl-CoA semialdehyde. Reaction R09836. No gene is listed for this step.
5) 3-Oxo-5,6-dehydrosuberyl-CoA semialdehyde <=> 3-Oxo-5,6-dehydrosuberyl-CoA. Reaction R09820. No gene is listed for this step.
6) 3-Oxo-5,6-dehydrosuberyl-CoA <=> 5-Carboxy-2-pentenoyl-CoA. 3-Oxo-5,6-dehydrosuberyl-CoA + CoA <=> 5-Carboxy-2-pentenoyl-CoA + Acetyl-CoA (R09839, EC 2.3.1.223). Catalysed by 2-(1,2-epoxy-1,2-dihydrophenyl)acetyl-CoA isomerase: F8237_05370, F8237_08620, F8237_12375, F8237_17550.
7) 5-Carboxy-2-pentenoyl-CoA <=> (3S)-3-Hydroxyadipyl-CoA. 5-Carboxy-2-pentenoyl-CoA + H2O <=> (3S)-3-Hydroxyadipyl-CoA (R06942, EC 4.2.1.17). Catalysed by enoyl-CoA hydratase: F8237_04865; 3-hydroxyacyl-CoA dehydrogenase / enoyl-CoA hydratase / 3-hydroxybutyryl-CoA epimerase: F8237_07790, F8237_18785.
8) (3S)-3-Hydroxyadipyl-CoA <=> 3-Oxoadipyl-CoA. (3S)-3-Hydroxyadipyl-CoA + NAD+ <=> 3-Oxoadipyl-CoA + NADH + H+ (R06941, EC 1.1.1.157, 1.1.1.35). Catalysed by 3-hydroxybutyryl-CoA dehydrogenase: F8237_11440, F8237_25235, F8237_26015; 3-hydroxyacyl-CoA dehydrogenase / enoyl-CoA hydratase / 3-hydroxybutyryl-CoA epimerase: F8237_07790, F8237_18785.
9) 3-Oxoadipyl-CoA <=> Succinyl-CoA. Succinyl-CoA + Acetyl-CoA <=> CoA + 3-Oxoadipyl-CoA (R00829, EC 2.3.1.16). Catalysed by acetyl-CoA acyltransferase: F8237_09635, F8237_11195, F8237_35130.

[NAD biosynthesis, tryptophan => quinolinate => NAD (module M00912, partly present)]
1) L-Tryptophan <=> L-Formylkynurenine. L-Tryptophan + Oxygen <=> L-Formylkynurenine (R00678, EC 1.13.11.11). Catalysed by tryptophan 2,3-dioxygenase: kynA (F8237_00855).
2) L-Formylkynurenine <=> L-Kynurenine. L-Formylkynurenine + H2O <=> Formate + L-Kynurenine (R01959, EC 3.5.1.9). Catalysed by arylformamidase: F8237_00860.
3) L-Kynurenine <=> 3-Hydroxy-L-kynurenine. Reaction R01960. No gene is listed for this step.
4) 3-Hydroxy-L-kynurenine <=> 3-Hydroxyanthranilate. 3-Hydroxy-L-kynurenine + H2O <=> 3-Hydroxyanthranilate + L-Alanine (R02668, EC 3.7.1.3). Catalysed by kynureninase: kynU (F8237_00850).
5) 3-Hydroxyanthranilate <=> 2-Amino-3-carboxymuconate semialdehyde. Reaction R02665. No gene is listed for this step.
6) 2-Amino-3-carboxymuconate semialdehyde <=> Quinolinate. Quinolinate + H2O <=> 2-Amino-3-carboxymuconate semialdehyde (R04293). Non-enzymatic.
7) Quinolinate <=> Nicotinate D-ribonucleotide. Reaction R03348 (nadC), as in step 3 of module M00115.
8) Nicotinate D-ribonucleotide <=> Deamino-NAD+. Reaction R03005 (F8237_16440), as in step 4 of module M00115.
9) Deamino-NAD+ <=> NAD+. Reaction R00189 (F8237_03335), as in step 5 of module M00115. Alternatively: Reaction R00257 (F8237_32605), as in step 5 of module M00115.

[Ubiquinone biosynthesis, O2-independent, prokaryotes, chorismate (+ polyprenyl-PP) => ubiquinol (module M00989, partly present)]
1) Chorismate <=> 4-Hydroxybenzoate. Reaction R01302. No gene is listed for this step.
2) 4-Hydroxybenzoate + all-trans-Polyprenyl diphosphate <=> 4-Hydroxy-3-polyprenylbenzoate. all-trans-Polyprenyl diphosphate + 4-Hydroxybenzoate <=> 4-Hydroxy-3-polyprenylbenzoate + Diphosphate (R05000, EC 2.5.1.39). Catalysed by 4-hydroxybenzoate polyprenyltransferase: F8237_10300.
3) 4-Hydroxy-3-polyprenylbenzoate <=> 2-Polyprenylphenol. 2-Polyprenylphenol + CO2 <=> 4-Hydroxy-3-polyprenylbenzoate (R04985, EC 4.1.1.98). Catalysed by 4-hydroxy-3-polyprenylbenzoate decarboxylase: F8237_10790; flavin prenyltransferase: F8237_10795.
4) 2-Polyprenylphenol <=> 2-Polyprenyl-6-hydroxyphenol. 2-Polyprenylphenol + Prephenate + Acceptor <=> 2-Polyprenyl-6-hydroxyphenol + Phenylpyruvate + CO2 + Reduced acceptor (R13439, EC 1.97.1.15). Catalysed by 2-(all-trans-polyprenyl)phenol 6-hydroxylase (prephenate) UbiU: F8237_10780; 2-(all-trans-polyprenyl)phenol 6-hydroxylase (prephenate) UbiV: F8237_10775.
5) 2-Polyprenyl-6-hydroxyphenol <=> 2-Polyprenyl-6-methoxyphenol. 2-Polyprenyl-6-hydroxyphenol + S-Adenosyl-L-methionine <=> 2-Polyprenyl-6-methoxyphenol + S-Adenosyl-L-homocysteine (R08769, EC 2.1.1.222). Catalysed by 2-polyprenyl-6-hydroxyphenyl methylase / 3-demethylubiquinone-9 3-methyltransferase: ubiG (F8237_17250), ubiG (F8237_26670).
6) 2-Polyprenyl-6-methoxyphenol <=> 2-Methoxy-6-all-trans-polyprenyl-1,4-benzoquinol. 2-Polyprenyl-6-methoxyphenol + Prephenate + Acceptor <=> 2-Methoxy-6-all-trans-polyprenyl-1,4-benzoquinol + Phenylpyruvate + CO2 + Reduced acceptor (R13440, EC 1.97.1.15). Catalysed by 2-(all-trans-polyprenyl)phenol 6-hydroxylase (prephenate) UbiU: F8237_10780; 2-(all-trans-polyprenyl)phenol 6-hydroxylase (prephenate) UbiV: F8237_10775.
7) 2-Methoxy-6-all-trans-polyprenyl-1,4-benzoquinol <=> 5-Methoxy-2-methyl-3-(all-trans-polyprenyl)benzene-1,4-diol. S-Adenosyl-L-methionine + 2-Methoxy-6-all-trans-polyprenyl-1,4-benzoquinol <=> S-Adenosyl-L-homocysteine + 5-Methoxy-2-methyl-3-(all-trans-polyprenyl)benzene-1,4-diol (R09737, EC 2.1.1.201). Catalysed by demethylmenaquinone methyltransferase / 2-methoxy-6-polyprenyl-1,4-benzoquinol methylase: ubiE (F8237_14795).
8) 5-Methoxy-2-methyl-3-(all-trans-polyprenyl)benzene-1,4-diol <=> 3-Demethylubiquinol. 5-Methoxy-2-methyl-3-(all-trans-polyprenyl)benzene-1,4-diol + Prephenate + Acceptor <=> 3-Demethylubiquinol + Phenylpyruvate + CO2 + Reduced acceptor (R13441, EC 1.97.1.15). Catalysed by 2-(all-trans-polyprenyl)phenol 6-hydroxylase (prephenate) UbiU: F8237_10780; 2-(all-trans-polyprenyl)phenol 6-hydroxylase (prephenate) UbiV: F8237_10775.
9) 3-Demethylubiquinol <=> Ubiquinol. S-Adenosyl-L-methionine + 3-Demethylubiquinol <=> S-Adenosyl-L-homocysteine + Ubiquinol (R12657, EC 2.1.1.64). Catalysed by 2-polyprenyl-6-hydroxyphenyl methylase / 3-demethylubiquinone-9 3-methyltransferase: ubiG.

[De novo pyrimidine biosynthesis, glutamine (+ PRPP) => UMP (module M00051, partly present)]
1) L-Glutamine <=> Carbamoyl phosphate. 2 ATP + L-Glutamine + HCO3- + H2O <=> 2 ADP + Orthophosphate + L-Glutamate + Carbamoyl phosphate (R00575, EC 6.3.5.5). Catalysed by carbamoyl-phosphate synthase large subunit: carB (F8237_09540); carbamoyl-phosphate synthase small subunit: carA (F8237_09505).
2) Carbamoyl phosphate <=> N-Carbamoyl-L-aspartate. Carbamoyl phosphate + L-Aspartate <=> Orthophosphate + N-Carbamoyl-L-aspartate (R01397, EC 2.1.3.2). Catalysed by aspartate carbamoyltransferase catalytic subunit: F8237_30395.
3) N-Carbamoyl-L-aspartate <=> (S)-Dihydroorotate. (S)-Dihydroorotate + H2O <=> N-Carbamoyl-L-aspartate (R01993, EC 3.5.2.3). Catalysed by dihydroorotase: F8237_07095, F8237_17895, pyrC (F8237_18120), F8237_30390.
4) (S)-Dihydroorotate <=> Orotate. (S)-Dihydroorotate + Quinone <=> Orotate + Hydroquinone (R01868, EC 1.3.5.2). Catalysed by dihydroorotate dehydrogenase: F8237_12750.
5) Orotate + 5-Phospho-alpha-D-ribose 1-diphosphate <=> Orotidine 5'-phosphate. Orotidine 5'-phosphate + Diphosphate <=> Orotate + 5-Phospho-alpha-D-ribose 1-diphosphate (R01870, EC 2.4.2.10). Catalysed by orotate phosphoribosyltransferase: F8237_12645.
6) Orotidine 5'-phosphate <=> UMP. Orotidine 5'-phosphate <=> UMP + CO2 (R00965, EC 4.1.1.23). Catalysed by orotidine-5'-phosphate decarboxylase: pyrF (F8237_15210).

[Leucine degradation, leucine => acetoacetate + acetyl-CoA (module M00036, partly present)]
1) L-Leucine <=> 4-Methyl-2-oxopentanoate. L-Leucine + 2-Oxoglutarate <=> 4-Methyl-2-oxopentanoate + L-Glutamate (R01090, EC 2.6.1.42). Catalysed by branched-chain amino acid aminotransferase: F8237_10020, F8237_17175.
2) 4-Methyl-2-oxopentanoate + Enzyme N6-(lipoyl)lysine => [Dihydrolipoyllysine-residue (2-methylpropanoyl)transferase] S-(3-methylbutanoyl)dihydrolipoyllysine. Reaction R07601 then R07602. No gene is listed for this step.
3) [Dihydrolipoyllysine-residue (2-methylpropanoyl)transferase] S-(3-methylbutanoyl)dihydrolipoyllysine <=> 3-Methylbutanoyl-CoA + Enzyme N6-(dihydrolipoyl)lysine. Reaction R04097. No gene is listed for this step.
4) Enzyme N6-(dihydrolipoyl)lysine <=> Enzyme N6-(lipoyl)lysine. Reaction R07618 (F8237_16345, lpdA), as in step 3 of module M00011.
5) From the product of step 3: 3-Methylbutanoyl-CoA <=> 3-Methylcrotonyl-CoA. 3-Methylbutanoyl-CoA + FAD <=> 3-Methylcrotonyl-CoA + FADH2 (R04095, EC 1.3.8.4, 1.3.8.7). Catalysed by acyl-CoA dehydrogenase: F8237_02905, F8237_05090, F8237_05350, F8237_05385, F8237_09010, F8237_09150, F8237_13470, F8237_13570, F8237_17570, F8237_17900, F8237_22765, F8237_24870, F8237_29205; isovaleryl-CoA dehydrogenase: F8237_33865.
6) 3-Methylcrotonyl-CoA <=> 3-Methylglutaconyl-CoA. ATP + 3-Methylcrotonyl-CoA + HCO3- <=> ADP + Orthophosphate + 3-Methylglutaconyl-CoA (R04138, EC 6.4.1.4). Catalysed by 3-methylcrotonyl-CoA carboxylase alpha subunit: F8237_33855; 3-methylcrotonyl-CoA carboxylase beta subunit: F8237_33860.
7) 3-Methylglutaconyl-CoA <=> (S)-3-Hydroxy-3-methylglutaryl-CoA. (S)-3-Hydroxy-3-methylglutaryl-CoA <=> 3-Methylglutaconyl-CoA + H2O (R02085, EC 4.2.1.18). Catalysed by methylglutaconyl-CoA hydratase: F8237_17915.
8) (S)-3-Hydroxy-3-methylglutaryl-CoA <=> Acetoacetate. (S)-3-Hydroxy-3-methylglutaryl-CoA <=> Acetyl-CoA + Acetoacetate (R01360, EC 4.1.3.4). Catalysed by hydroxymethylglutaryl-CoA lyase: F8237_33850.

[Pyrimidine deoxyribonucleotide biosynthesis, UDP => dTTP (module M00938, partly present)]
1) UDP <=> dUDP. Reaction R02018 (F8237_00405), as in step 7 of module M00053.
2) dUDP <=> dUTP. Reaction R02331 (F8237_01070), as in step 8 of module M00053.
3) dUTP <=> dUMP. dUTP + H2O <=> dUMP + Diphosphate (R02100, EC 3.6.1.23). Catalysed by dUTP diphosphatase: F8237_14810.
4) dUMP <=> dTMP. dUMP + 5,10-Methylenetetrahydrofolate <=> Dihydrofolate + dTMP (R02101, EC 2.1.1.45). Catalysed by thymidylate synthase: F8237_24220.
5) dTMP <=> dTDP. ATP + dTMP <=> ADP + dTDP (R02094, EC 2.7.4.9). Catalysed by dTMP kinase: F8237_32915.
6) dTDP <=> dTTP. ATP + dTDP <=> ADP + dTTP (R02093, EC 2.7.4.6). Catalysed by nucleoside-diphosphate kinase: F8237_01070.

[Thiamine biosynthesis, prokaryotes, AIR (+ DXP/glycine) => TMP/TPP (module M00895, partly present)]
1) Sulfur-carrier protein <=> Adenylyl-[sulfur-carrier protein]. Reaction R07459. No gene is listed for this step.
2) Adenylyl-[sulfur-carrier protein] <=> Thiocarboxy-[sulfur-carrier protein]. Reaction R07461. No gene is listed for this step.
3) New starting compound: Glycine <=> Iminoglycine. Glycine + Oxygen <=> Iminoglycine + Hydrogen peroxide (R07463, EC 1.4.3.19). Catalysed by glycine oxidase: F8237_23425.
4) 1-Deoxy-D-xylulose 5-phosphate + Iminoglycine + Thiocarboxy-[sulfur-carrier protein] <=> 2-[(2R,5Z)-2-Carboxy-4-methylthiazol-5(2H)-ylidene]ethyl phosphate. 1-Deoxy-D-xylulose 5-phosphate + Iminoglycine + Thiocarboxy-[sulfur-carrier protein] <=> 2-[(2R,5Z)-2-Carboxy-4-methylthiazol-5(2H)-ylidene]ethyl phosphate + Sulfur-carrier protein + 2 H2O (R10247, EC 2.8.1.10). Catalysed by thiazole synthase: F8237_23415.
5) 2-[(2R,5Z)-2-Carboxy-4-methylthiazol-5(2H)-ylidene]ethyl phosphate <=> 2-(2-Carboxy-4-methylthiazol-5-yl)ethyl phosphate. Reaction R09977. No gene is listed for this step.
6) New starting compound: Aminoimidazole ribotide <=> 4-Amino-2-methyl-5-(phosphooxymethyl)pyrimidine. Aminoimidazole ribotide + S-Adenosyl-L-methionine <=> 4-Amino-2-methyl-5-(phosphooxymethyl)pyrimidine + 5'-Deoxyadenosine + L-Methionine + Formate + CO (R03472, EC 4.1.99.17). Catalysed by phosphomethylpyrimidine synthase: thiC (F8237_23400).
7) 4-Amino-2-methyl-5-(phosphooxymethyl)pyrimidine <=> 4-Amino-5-hydroxymethyl-2-methylpyrimidine diphosphate. ATP + 4-Amino-2-methyl-5-(phosphooxymethyl)pyrimidine <=> ADP + 4-Amino-5-hydroxymethyl-2-methylpyrimidine diphosphate (R04509, EC 2.7.4.7). Catalysed by hydroxymethylpyrimidine/phosphomethylpyrimidine kinase: thiD (F8237_26855).
8) 4-Amino-5-hydroxymethyl-2-methylpyrimidine diphosphate + 2-(2-Carboxy-4-methylthiazol-5-yl)ethyl phosphate <=> Thiamin monophosphate. 4-Amino-5-hydroxymethyl-2-methylpyrimidine diphosphate + 2-(2-Carboxy-4-methylthiazol-5-yl)ethyl phosphate <=> Thiamin monophosphate + Diphosphate + CO2 (R10712, EC 2.5.1.3). Catalysed by thiamine-phosphate pyrophosphorylase: F8237_20360, F8237_23410.
9) Thiamin monophosphate <=> Thiamin diphosphate. ATP + Thiamin monophosphate <=> ADP + Thiamin diphosphate (R00617, EC 2.7.4.16). Catalysed by thiamine-monophosphate kinase: thiL (F8237_30735).

[Tyrosine degradation, tyrosine => homogentisate (module M00044, partly present)]
1) L-Tyrosine <=> 3-(4-Hydroxyphenyl)pyruvate. L-Tyrosine + 2-Oxoglutarate <=> 3-(4-Hydroxyphenyl)pyruvate + L-Glutamate (R00734, EC 2.6.1.1, 2.6.1.9). Catalysed by aspartate aminotransferase: F8237_09730, F8237_22650; histidinol-phosphate aminotransferase: F8237_11335, F8237_25225.
2) 3-(4-Hydroxyphenyl)pyruvate <=> Homogentisate. 3-(4-Hydroxyphenyl)pyruvate + Oxygen <=> Homogentisate + CO2 (R02521, EC 1.13.11.27). Catalysed by 4-hydroxyphenylpyruvate dioxygenase: hppD (F8237_16890).
3) Homogentisate <=> 4-Maleylacetoacetate. Homogentisate + Oxygen <=> 4-Maleylacetoacetate (R02519, EC 1.13.11.5). Catalysed by homogentisate 1,2-dioxygenase: F8237_16870.
4) 4-Maleylacetoacetate <=> 4-Fumarylacetoacetate (R03181, EC 5.2.1.2). Catalysed by maleylacetoacetate isomerase: maiA (F8237_17945).
5) 4-Fumarylacetoacetate <=> Acetoacetate + Fumarate. Acetoacetate + Fumarate <=> 4-Fumarylacetoacetate + H2O (R01364, EC 3.7.1.2). Catalysed by fumarylacetoacetase: fahA (F8237_16875).

[Pyridoxal phosphate biosynthesis, erythrose-4P => pyridoxal-P (module M00124, partly present)]
1) D-Erythrose 4-phosphate <=> 4-Phospho-D-erythronate. Reaction R01825. No gene is listed for this step.
2) 4-Phospho-D-erythronate <=> 2-Oxo-3-hydroxy-4-phosphobutanoate. Reaction R04210. No gene is listed for this step.
3) 2-Oxo-3-hydroxy-4-phosphobutanoate <=> O-Phospho-4-hydroxy-L-threonine. O-Phospho-4-hydroxy-L-threonine + 2-Oxoglutarate <=> 2-Oxo-3-hydroxy-4-phosphobutanoate + L-Glutamate (R05085, EC 2.6.1.52). Catalysed by phosphoserine aminotransferase: F8237_09650.
4) O-Phospho-4-hydroxy-L-threonine <=> 2-Amino-3-oxo-4-phosphonooxybutyrate. O-Phospho-4-hydroxy-L-threonine + NAD+ <=> 2-Amino-3-oxo-4-phosphonooxybutyrate + NADH + H+ (R05681, EC 1.1.1.262). Catalysed by 4-hydroxythreonine-4-phosphate dehydrogenase: pdxA (F8237_01120), F8237_34165.
5) 2-Amino-3-oxo-4-phosphonooxybutyrate <=> 3-Amino-2-oxopropyl phosphate. 2-Amino-3-oxo-4-phosphonooxybutyrate <=> 3-Amino-2-oxopropyl phosphate + CO2 (R07406, EC 1.1.1.262). Catalysed by 4-hydroxythreonine-4-phosphate dehydrogenase: pdxA, F8237_34165.
6) 3-Amino-2-oxopropyl phosphate <=> Pyridoxine phosphate. 3-Amino-2-oxopropyl phosphate + 1-Deoxy-D-xylulose 5-phosphate <=> Pyridoxine phosphate + Orthophosphate + 2 H2O (R05838, EC 2.6.99.2). Catalysed by pyridoxine 5-phosphate synthase: F8237_30540.
7) Pyridoxine phosphate <=> Pyridoxal phosphate. Pyridoxine phosphate + Oxygen <=> Hydrogen peroxide + Pyridoxal phosphate (R00278, EC 1.4.3.5). Catalysed by pyridoxamine 5'-phosphate oxidase: pdxH (F8237_06680).

[Methylcitrate cycle (module M00982, partly present)]
1) Oxaloacetate + Propanoyl-CoA <=> 2-Methylcitrate. Reaction R00931. No gene is listed for this step.
2) 2-Methylcitrate <=> 2-Methyl-trans-aconitate. Reaction R11263. No gene is listed for this step.
3) 2-Methyl-trans-aconitate <=> (Z)-But-2-ene-1,2,3-tricarboxylate. Reaction R11264. No gene is listed for this step.
4) (Z)-But-2-ene-1,2,3-tricarboxylate <=> (2S,3R)-3-Hydroxybutane-1,2,3-tricarboxylate. (2S,3R)-3-Hydroxybutane-1,2,3-tricarboxylate <=> (Z)-But-2-ene-1,2,3-tricarboxylate + H2O (R04425, EC 4.2.1.99). Catalysed by aconitate hydratase A / 2-methylisocitrate dehydratase: acnA.
5) (2S,3R)-3-Hydroxybutane-1,2,3-tricarboxylate <=> Succinate. (2S,3R)-3-Hydroxybutane-1,2,3-tricarboxylate <=> Pyruvate + Succinate (R00409, EC 4.1.3.30). Catalysed by isocitrate/methylisocitrate lyase: F8237_07660.
6) Succinate <=> Fumarate. Reaction R02164 (F8237_16020, F8237_02520, F8237_16015, sdhC, sdhD), as in step 5 of module M00011.
7) Fumarate <=> (S)-Malate. Reaction R01082 (F8237_27310, fumC), as in step 6 of module M00011.
8) (S)-Malate <=> Oxaloacetate. Reaction R00342 (mdh), as in step 7 of module M00011.

[Glucuronate degradation, glucuronate => pyruvate + glyceraldehyde-3P (module M00061, partly present)]
1) D-Glucuronate <=> D-Fructuronate. Reaction R01482. No gene is listed for this step.
2) D-Fructuronate <=> D-Mannonate. D-Mannonate + NAD+ <=> D-Fructuronate + NADH + H+ (R02454, EC 1.1.1.57). Catalysed by fructuronate reductase: F8237_22515.
3) D-Mannonate <=> 2-Dehydro-3-deoxy-D-gluconate. D-Mannonate <=> 2-Dehydro-3-deoxy-D-gluconate + H2O (R05606, EC 4.2.1.8). Catalysed by mannonate dehydratase: uxuA (F8237_22545).
4) 2-Dehydro-3-deoxy-D-gluconate <=> 2-Dehydro-3-deoxy-6-phospho-D-gluconate. ATP + 2-Dehydro-3-deoxy-D-gluconate <=> ADP + 2-Dehydro-3-deoxy-6-phospho-D-gluconate (R01541, EC 2.7.1.45). Catalysed by 2-dehydro-3-deoxygluconokinase: F8237_02210.
5) 2-Dehydro-3-deoxy-6-phospho-D-gluconate <=> Pyruvate + D-Glyceraldehyde 3-phosphate. 2-Dehydro-3-deoxy-6-phospho-D-gluconate <=> D-Glyceraldehyde 3-phosphate + Pyruvate (R05605, EC 4.1.2.14). Catalysed by 2-dehydro-3-deoxyphosphogluconate aldolase / (4S)-4-hydroxy-2-oxoglutarate aldolase: eda (F8237_02205).

[ADP-LDmanHep biosynthesis, sedoheptulose-7P => ADP-LDmanHep (module M00064, partly present)]
1) Sedoheptulose 7-phosphate <=> D-glycero-beta-D-manno-Heptose 7-phosphate. Reaction R05645. No gene is listed for this step.
2) D-glycero-beta-D-manno-Heptose 7-phosphate <=> D-glycero-beta-D-manno-Heptose 1,7-bisphosphate. ATP + D-glycero-beta-D-manno-Heptose 7-phosphate <=> ADP + D-glycero-beta-D-manno-Heptose 1,7-bisphosphate (R05646, EC 2.7.1.167). Catalysed by D-beta-D-heptose 7-phosphate kinase / D-beta-D-heptose 1-phosphate adenosyltransferase: rfaE1 (F8237_26730).
3) D-glycero-beta-D-manno-Heptose 1,7-bisphosphate <=> D-glycero-beta-D-manno-Heptose 1-phosphate. D-glycero-beta-D-manno-Heptose 1,7-bisphosphate + H2O <=> D-glycero-beta-D-manno-Heptose 1-phosphate + Orthophosphate (R05647, EC 3.1.3.82). Catalysed by D-glycero-D-manno-heptose 1,7-bisphosphate phosphatase: F8237_26425.
4) D-glycero-beta-D-manno-Heptose 1-phosphate <=> ADP-D-glycero-beta-D-manno-heptose. ATP + D-glycero-beta-D-manno-Heptose 1-phosphate <=> Diphosphate + ADP-D-glycero-beta-D-manno-heptose (R05644, EC 2.7.7.70). Catalysed by D-beta-D-heptose 7-phosphate kinase / D-beta-D-heptose 1-phosphate adenosyltransferase: rfaE1.
5) ADP-D-glycero-beta-D-manno-heptose <=> ADP-L-glycero-beta-D-manno-heptose (R05176, EC 5.1.3.20). Catalysed by ADP-L-glycero-D-manno-heptose 6-epimerase: rfaD (F8237_26725).

[Histidine degradation, histidine => N-formiminoglutamate => glutamate (module M00045, partly present)]
1) L-Histidine <=> Urocanate. L-Histidine <=> Urocanate + Ammonia (R01168, EC 4.3.1.3). Catalysed by histidine ammonia-lyase: hutH (F8237_25125).
2) Urocanate <=> 4-Imidazolone-5-propanoate. 4-Imidazolone-5-propanoate <=> Urocanate + H2O (R02914, EC 4.2.1.49). Catalysed by urocanate hydratase: F8237_25130.
3) 4-Imidazolone-5-propanoate <=> N-Formimino-L-glutamate. 4-Imidazolone-5-propanoate + H2O <=> N-Formimino-L-glutamate (R02288, EC 3.5.2.7). Catalysed by imidazolonepropionase: F8237_25120.
4) N-Formimino-L-glutamate <=> N-Formyl-L-glutamate. N-Formimino-L-glutamate + H2O <=> N-Formyl-L-glutamate + Ammonia (R02286, EC 3.5.3.13). Catalysed by formimidoylglutamate deiminase: F8237_25115.
5) N-Formyl-L-glutamate <=> L-Glutamate. Reaction R00525. No gene is listed for this step.

[Purine degradation, xanthine => urea (module M00546, partly present)]
1) Xanthine <=> Urate. Reaction R02103 (F8237_08675, F8237_08680, F8237_08685), as in step 7 of module M00958.
2) Urate <=> 5-Hydroxyisourate. Reaction R02106 or R09514. No gene is listed for this step.
3) 5-Hydroxyisourate <=> 5-Hydroxy-2-oxo-4-ureido-2,5-dihydro-1H-imidazole-5-carboxylate. 5-Hydroxyisourate + H2O <=> 5-Hydroxy-2-oxo-4-ureido-2,5-dihydro-1H-imidazole-5-carboxylate (R06601, EC 3.5.2.17). Catalysed by 5-hydroxyisourate hydrolase: F8237_03740.
4) 5-Hydroxy-2-oxo-4-ureido-2,5-dihydro-1H-imidazole-5-carboxylate <=> (S)-Allantoin. 5-Hydroxy-2-oxo-4-ureido-2,5-dihydro-1H-imidazole-5-carboxylate <=> (S)-Allantoin + CO2 (R06604, EC 4.1.1.97). Catalysed by 2-oxo-4-hydroxy-4-carboxy-5-ureidoimidazoline decarboxylase: uraD (F8237_25540).
5) (S)-Allantoin <=> Allantoate. (S)-Allantoin + H2O <=> Allantoate (R02425, EC 3.5.2.5). Catalysed by allantoinase: puuE (F8237_25535).
6) Allantoate <=> Urea. Reaction R02422. No gene is listed for this step.

[Proline metabolism (module M00972, partly present)]
1) L-Ornithine <=> L-Glutamate 5-semialdehyde. L-Ornithine + 2-Oxoglutarate <=> L-Glutamate 5-semialdehyde + L-Glutamate (R00667, EC 2.6.1.13). Catalysed by ornithine--oxo-acid transaminase: hpnO (F8237_04980).
2) L-Glutamate 5-semialdehyde <=> (S)-1-Pyrroline-5-carboxylate. L-Glutamate 5-semialdehyde <=> (S)-1-Pyrroline-5-carboxylate + H2O (R03314). Non-enzymatic.
3) (S)-1-Pyrroline-5-carboxylate <=> L-Proline. L-Proline + NAD+ <=> (S)-1-Pyrroline-5-carboxylate + NADH + H+ (R01248, EC 1.5.1.2). Catalysed by pyrroline-5-carboxylate reductase: F8237_09995. Alternatively: Reaction R01251 (F8237_09995), as in step 4 of module M00015.
4) L-Proline <=> (S)-1-Pyrroline-5-carboxylate. Reaction R01253 (putA), as in step 1 of module M00970.

[GABA (gamma-Aminobutyrate) shunt (module M00027, partly present)]
1) L-Glutamate <=> 4-Aminobutanoate. Reaction R00261. No gene is listed for this step.
2) 4-Aminobutanoate <=> Succinate semialdehyde. 4-Aminobutanoate + Pyruvate <=> Succinate semialdehyde + L-Alanine (R10178, EC 2.6.1.96). Catalysed by 4-aminobutyrate---pyruvate transaminase: F8237_00995.
3) Succinate semialdehyde <=> Succinate. Succinate semialdehyde + NAD+ + H2O <=> Succinate + NADH + H+ (R00713, EC 1.2.1.16). Catalysed by succinate-semialdehyde dehydrogenase / glutarate-semialdehyde dehydrogenase: F8237_14550. Alternatively: Succinate semialdehyde + NADP+ + H2O <=> Succinate + NADPH + H+ (R00714, EC 1.2.1.16, 1.2.1.79). Catalysed by succinate-semialdehyde dehydrogenase / glutarate-semialdehyde dehydrogenase: F8237_14550.

[C10-C20 isoprenoid biosynthesis, bacteria (module M00364, partly present)]
1) Dimethylallyl diphosphate + Isopentenyl diphosphate <=> Geranyl diphosphate. Dimethylallyl diphosphate + Isopentenyl diphosphate <=> Diphosphate + Geranyl diphosphate (R01658, EC 2.5.1.1). Catalysed by farnesyl diphosphate synthase: F8237_13630; geranylgeranyl diphosphate synthase, type II: F8237_24660.
2) Geranyl diphosphate + Isopentenyl diphosphate <=> trans,trans-Farnesyl diphosphate. Geranyl diphosphate + Isopentenyl diphosphate <=> Diphosphate + trans,trans-Farnesyl diphosphate (R02003, EC 2.5.1.10). Catalysed by farnesyl diphosphate synthase: F8237_13630; geranylgeranyl diphosphate synthase, type II: F8237_24660.
3) trans,trans-Farnesyl diphosphate + Isopentenyl diphosphate <=> Geranylgeranyl diphosphate. trans,trans-Farnesyl diphosphate + Isopentenyl diphosphate <=> Diphosphate + Geranylgeranyl diphosphate (R02061, EC 2.5.1.29). Catalysed by geranylgeranyl diphosphate synthase, type II: F8237_24660.

[Methionine degradation (module M00035, partly present)]
1) L-Methionine <=> S-Adenosyl-L-methionine. Orthophosphate + Diphosphate + S-Adenosyl-L-methionine <=> ATP + L-Methionine + H2O (R00177, EC 2.5.1.6). Catalysed by S-adenosylmethionine synthetase: F8237_26595.
2) S-Adenosyl-L-methionine <=> S-Adenosyl-L-homocysteine. S-Adenosyl-L-methionine + DNA cytosine <=> S-Adenosyl-L-homocysteine + 5-Methylcytosine in DNA (R04858, EC 2.1.1.37). Catalysed by DNA (cytosine-5)-methyltransferase 1: dcm (F8237_16545).
3) S-Adenosyl-L-homocysteine <=> L-Homocysteine. S-Adenosyl-L-homocysteine + H2O <=> Adenosine + L-Homocysteine (R00192, EC 3.13.2.1). Catalysed by adenosylhomocysteinase: F8237_26600.
4) L-Serine + L-Homocysteine <=> L-Cystathionine. Reaction R01290. No gene is listed for this step.

[CMP-KDO biosynthesis, ribulose-5P => CMP-KDO (module M00063, partly present)]
1) D-Ribulose 5-phosphate <=> D-Arabinose 5-phosphate. D-Arabinose 5-phosphate <=> D-Ribulose 5-phosphate (R01530, EC 5.3.1.13). Catalysed by arabinose-5-phosphate isomerase: F8237_10910.
